Tyrosine metabolism in Mycobacterium canettii CIPT 140070010
Subsystem of Path2Models BMID000000142841, a genome-scale metabolic model of Mycobacterium canettii CIPT 140070010. It holds 19 reactions and 10 genes.
The model assigns no subsystems; reactions are grouped by the KEGG pathway of their KEGG reaction, so a group may be only a fragment of its pathway. Arrows are two-way because the pipeline did not curate directions.

1. Succinate-semialdehyde:NADP+ oxidoreductase, EC 1.2.1.16, 1.2.1.79
   2 H(+) + succinate(2-) + NADPH ⇌ 4-oxobutanoate + H2O + NADP(+)  (intracellular)
   Genes: BN42_10279 or BN42_21664

2. Succinate-semialdehyde:NAD+ oxidoreductase, EC 1.2.1.16, 1.2.1.24
   2 H(+) + NADH(2-) + succinate(2-) ⇌ 4-oxobutanoate + H2O + NAD(+)  (intracellular)
   Genes: BN42_10279 or BN42_21664

3. 3,4-dihydroxyphenylethyleneglycol:NAD+ oxidoreductase, EC 1.1.1.1
   3,4-dihydroxyphenylethyleneglycol + NAD(+) ⇌ H(+) + NADH(2-) + 3,4-dihydroxymandelaldehyde  (intracellular)
   Genes: BN42_20519 or BN42_30125 or BN42_41103

4. 4-[(1R)-2-Amino-1-hydroxyethyl]-1,2-benzenediol:oxygen oxidoreductase(deaminating)(flavin-containing), EC 1.4.3.4
   H(+) + H2O + dioxygen + noradrenaline ⇌ H(+) + NH4(+) + 3,4-dihydroxymandelaldehyde + hydrogen peroxide  (intracellular)
   Genes: BN42_41214

5. 4-[(1R)-1-Hydroxy-2-(methylamino)ethyl]-1,2-benzenediol:oxygen oxidoreductase(deaminating)(flavin-containing), EC 1.4.3.4
   H2O + R-adrenaline + dioxygen ⇌ 3,4-dihydroxymandelaldehyde + hydrogen peroxide + methylammonium  (intracellular)
   Genes: BN42_41214

6. L-Metanephrine:oxygen oxidoreductase (deaminating) (flavin-containing), EC 1.4.3.4
   H(+) + H2O + dioxygen + Metanephrine ⇌ H(+) + 3-methoxy-4-hydroxyphenylglycolaldehyde + hydrogen peroxide + methylammonium  (intracellular)
   Genes: BN42_41214

7. L-Normetanephrine:oxygen oxidoreductase (deaminating) (copper-containing), EC 1.4.3.4
   H2O + dioxygen + L-Normetanephrine ⇌ NH4(+) + 3-methoxy-4-hydroxyphenylglycolaldehyde + hydrogen peroxide  (intracellular)
   Genes: BN42_41214

8. 4-(2-Aminoethyl)-1,2-benzenediol:oxygen oxidoreductase(deaminating)(flavin-containing), EC 1.4.3.21, 1.4.3.4, 1.4.3.6, 1.4.9.2
   H2O + dopamine + dioxygen ⇌ 3,4-dihydroxyphenylacetaldehyde + NH4(+) + hydrogen peroxide  (intracellular)
   Genes: BN42_41214

9. 3-Methoxytyramine:oxygen oxidoreductase (deaminating) (copper-containing), EC 1.4.3.4
   H2O + 3-methoxytyramine + dioxygen ⇌ NH4(+) + hydrogen peroxide + (4-hydroxy-3-methoxyphenyl)acetaldehyde  (intracellular)
   Genes: BN42_41214

10. Tyramine:oxygen oxidoreductase(deaminating)(flavin-containing), EC 1.4.3.21, 1.4.3.22, 1.4.3.4, 1.4.3.6, 1.4.9.2
   H2O + dioxygen + tyramine ⇌ NH4(+) + hydrogen peroxide + (4-hydroxyphenyl)acetaldehyde  (intracellular)
   Genes: BN42_41214

11. L-Tyrosine:oxygen oxidoreductase (deaminating), EC 1.4.3.2
   H(+) + H2O + dioxygen + L-tyrosine zwitterion ⇌ H(+) + NH4(+) + 3-(4-hydroxyphenyl)pyruvate + hydrogen peroxide  (intracellular)
   Genes: BN42_21522 or BN42_40153 or BN42_90294

12. L-tyrosine:2-oxoglutarate aminotransferase, EC 2.6.1.1, 2.6.1.5, 2.6.1.57, 2.6.1.9
   2-oxoglutarate + L-tyrosine zwitterion ⇌ 3-(4-hydroxyphenyl)pyruvate + L-glutamate  (intracellular)
   Genes: BN42_21522 or BN42_40153 or BN42_90294

13. L-tyrosine:pyruvate aminotransferase, EC 2.6.1.58
   pyruvate + L-tyrosine zwitterion ⇌ 3-(4-hydroxyphenyl)pyruvate + L-alanine zwitterion  (intracellular)
   Genes: BN42_21522 or BN42_40153 or BN42_90294

14. S-Adenosyl-L-methionine:catechol O-methyltransferase, EC 2.1.1.6
   2 H(+) + S-adenosyl-L-homocysteine + L-Normetanephrine ⇌ H(+) + S-adenosyl-L-methionine + noradrenaline  (intracellular)
   Genes: BN42_21632

15. S-Adenosyl-L-methionine:catechol O-methyltransferase, EC 2.1.1.6
   2 H(+) + S-adenosyl-L-homocysteine + Metanephrine ⇌ H(+) + S-adenosyl-L-methionine + R-adrenaline  (intracellular)
   Genes: BN42_21632

16. S-Adenosyl-L-methionine:catechol O-methyltransferase, EC 2.1.1.6
   2 H(+) + S-adenosyl-L-homocysteine + vanillylmandelate ⇌ H(+) + S-adenosyl-L-methionine + 3,4-dihydroxymandelate  (intracellular)
   Genes: BN42_21632

17. S-Adenosyl-L-methionine:catechol O-methyltransferase, EC 2.1.1.6
   H(+) + S-adenosyl-L-homocysteine + 3-methoxy-4-hydroxyphenylglycol ⇌ S-adenosyl-L-methionine + 3,4-dihydroxyphenylethyleneglycol  (intracellular)
   Genes: BN42_21632

18. S-Adenosyl-L-methionine:catechol O-methyltransferase, EC 2.1.1.6
   H(+) + S-adenosyl-L-homocysteine + homovanillate ⇌ S-adenosyl-L-methionine + (3,4-dihydroxyphenyl)acetate  (intracellular)
   Genes: BN42_21632

19. S-Adenosyl-L-methionine:catechol O-methyltransferase, EC 2.1.1.6
   H(+) + S-adenosyl-L-homocysteine + 3-methoxytyramine ⇌ S-adenosyl-L-methionine + dopamine  (intracellular)
   Genes: BN42_21632

Genes: BN42_10279, BN42_21664, BN42_41214, BN42_21632, BN42_20519, BN42_30125, BN42_41103, BN42_21522, BN42_40153, BN42_90294